Organism: Saccharomyces cerevisiae S288C
Source: YMDB

Proteins:
Probable 1-acyl-sn-glycerol-3-phosphate acyltransferase (SLC1, YDL052C, P33333); Glycerol-3-phosphate O-acyltransferase 1 (GPT1, YBL011W, P32784); Glycerol-3-phosphate O-acyltransferase 2 (GPT2, YKR067W, P36148); Lysophospholipid acyltransferase (ALE1, YOR175C, Q08548); CDP-diacylglycerol--glycerol-3-phosphate 3-phosphatidyltransferase (PGS1, YCL004W, P25578); Phosphatidate cytidylyltransferase (CDS1, YBR029C, P38221); Cardiolipin synthase (CRD1, YDL142C, Q07560); Lipase 5 (TGL5, YOR081C, Q12043); Lipase 4 (TGL4, YKR089C, P36165); Phosphatidylglycerophosphatase GEP4, mitochondrial (GEP4, YHR100C, P38812); Taz1p (N1NWI7); Cld1p (N1P9W4); Mitochondrial distribution and morphology protein 35 (MDM35, YKL053C-A, O60200); Mitochondrial distribution and morphology protein 10 (MDM10, YAL010C, P18409); Maintenance of mitochondrial morphology protein 1 (MMM1, YLL006W, P41800); Mitochondrial distribution and morphology protein 34 (MDM34, YGL219C, P53083); Phosphatidate cytidylyltransferase, mitochondrial (TAM41, YGR046W, P53230); Protein UPS1, mitochondrial (UPS1, YLR193C, Q05776); Lysophosphatidic acid:oleoyl-CoA acyltransferase 1 (LOA1, YPR139C, Q06508); Mitochondrial distribution and morphology protein 12 (MDM12, YOL009C, Q92328)

Metabolites:
Coenzyme A; Glycerol 3-phosphate; Pyrophosphate; LPA(16:0/0:0); Cytidine triphosphate; Palmityl-CoA; Dihydroxyacetone phosphate; Cytidine monophosphate; NADPH; NADP; hexadec-2-enoyl-CoA; palmitoyl-CoA; hydron; water; phosphate; PA(16:0/16:1(9Z)); CL(14:1(9Z)/15:1(11Z)/15:1(9Z)/16:1(11Z)); 1-MLCL(0:0/16:0/16:0/16:0); 2-MLCL(16:0/16:0/16:0/0:0); CDP-DG(14:1(9Z)/15:1(11Z)); CDP-DG(15:1(9Z)/16:1(11Z)); PA(14:1(9Z)/15:1(11Z)); PGP(16:0/16:0); PG(16:0/16:0); Glycerone phosphate

Reactions of these enzymes among the pathway's metabolites:
1. PA(14:1(9Z)/15:1(11Z)) + Hydrogen Ion + Cytidine triphosphate => Pyrophosphate + CDP-DG(14:1(9Z)/15:1(11Z)); enzyme: Phosphatidate cytidylyltransferase (CDS1), Phosphatidate cytidylyltransferase, mitochondrial (TAM41)
2. CDP-DG(14:1(9Z)/15:1(11Z)) + Glycerol 3-phosphate => PGP(16:0/16:0) + Hydrogen Ion + Cytidine monophosphate; enzyme: CDP-diacylglycerol--glycerol-3-phosphate 3-phosphatidyltransferase (PGS1)
3. PGP(16:0/16:0) + water => phosphate + PG(16:0/16:0); enzyme: Phosphatidylglycerophosphatase GEP4, mitochondrial (GEP4)
4. PG(16:0/16:0) + CDP-DG(15:1(9Z)/16:1(11Z)) => Cytidine monophosphate + Hydrogen Ion + CL(14:1(9Z)/15:1(11Z)/15:1(9Z)/16:1(11Z)); enzyme: Cardiolipin synthase (CRD1)
5. CL(14:1(9Z)/15:1(11Z)/15:1(9Z)/16:1(11Z)) => 1-MLCL(0:0/16:0/16:0/16:0); enzyme: Cld1p (N1P9W4)
6. 2-MLCL(16:0/16:0/16:0/0:0) => CL(14:1(9Z)/15:1(11Z)/15:1(9Z)/16:1(11Z)); enzyme: Taz1p (N1NWI7)

Pathway: Cardiolipin Biosynthesis CL(14:1(9Z)/15:1(11Z)/15:1(9Z)/16:1(11Z)) (PW010835)